One subsystem of Path2Models BMID000000140525, a genome-scale metabolic model of Klebsiella pneumoniae subsp. pneumoniae (strain ATCC 700721 / MGH 78578): 35 reactions and 21 genes.
The model assigns no subsystems; reactions are grouped by the KEGG pathway of their KEGG reaction, so a group may be only a fragment of its pathway. Arrows are two-way because the pipeline did not curate directions.

1. Palmitoyl-CoA:oxygen 2-oxidoreductase, EC 1.3.3.6, 1.3.8.7, 1.3.8.8, 1.3.8.9, 1.3.99.-, 1.3.99.13, 1.3.99.3
   H(+) + palmitoyl-CoA + FAD <=> H(+) + FADH2 + (E)-hexadec-2-enoyl-CoA  (intracellular)
   Genes: KPN_00235

2. (S)-3-Hydroxyhexadecanoyl-CoA hydro-lyase, EC 4.2.1.17, 4.2.1.74
   H2O + (E)-hexadec-2-enoyl-CoA <=> (S)-3-hydroxypalmitoyl-CoA  (intracellular)
   Genes: KPN_01474 or KPN_02723 or KPN_04340

3. (S)-3-Hydroxyhexadecanoyl-CoA:NAD+ oxidoreductase, EC 1.1.1.211, 1.1.1.35
   H(+) + NADH(2-) + 3-oxopalmitoyl-CoA(4-) <=> NAD(+) + (S)-3-hydroxypalmitoyl-CoA  (intracellular)
   Genes: KPN_02723 or KPN_04340

4. (S)-3-Hydroxybutanoyl-CoA:NAD+ oxidoreductase, EC 1.1.1.157, 1.1.1.211, 1.1.1.35
   H(+) + NADH(2-) + acetoacetyl-CoA(4-) <=> (S)-3-hydroxybutanoyl-CoA(4-) + NAD(+)  (intracellular)
   Genes: KPN_02723 or KPN_04340 or KPN_01476 or KPN_02056

5. (S)-3-Hydroxybutanoyl-CoA hydro-lyase, EC 4.2.1.-, 4.2.1.116, 4.2.1.17, 4.2.1.55
   H2O + crotonoyl-CoA(4-) <=> (S)-3-hydroxybutanoyl-CoA(4-)  (intracellular)
   Genes: KPN_01474 or KPN_02723 or KPN_04340

6. (S)-3-Hydroxybutanoyl-CoA 3-epimerase, EC 5.1.2.3
   (R)-3-hydroxybutanoyl-CoA(4-) <=> (S)-3-hydroxybutanoyl-CoA(4-)  (intracellular)
   Genes: KPN_02723 or KPN_04340

7. (S)-hydroxyhexanoyl-CoA:NAD+ oxidoreductase, EC 1.1.1.211, 1.1.1.35
   H(+) + NADH(2-) + 3-oxohexanoyl-CoA <=> (S)-3-hydroxyhexanoyl-CoA + NAD(+)  (intracellular)
   Genes: KPN_02723 or KPN_04340

8. (S)-Hydroxyhexanoyl-CoA hydro-lyase, EC 4.2.1.-, 4.2.1.17, 4.2.1.74
   H2O + trans-hex-2-enoyl-CoA <=> (S)-3-hydroxyhexanoyl-CoA  (intracellular)
   Genes: KPN_01474 or KPN_02723 or KPN_04340

9. (S)-hydroxyoctanoyl-CoA:NAD+ oxidoreductase, EC 1.1.1.211, 1.1.1.35
   H(+) + NADH(2-) + 3-oxooctanoyl-CoA <=> (S)-3-hydroxyoctanoyl-CoA + NAD(+)  (intracellular)
   Genes: KPN_02723 or KPN_04340

10. (S)-Hydroxyoctanoyl-CoA hydro-lyase, EC 4.2.1.17, 4.2.1.74
   H2O + trans-oct-2-enoyl-CoA <=> (S)-3-hydroxyoctanoyl-CoA  (intracellular)
   Genes: KPN_01474 or KPN_02723 or KPN_04340

11. (S)-hydroxydecanoyl-CoA:NAD+ oxidoreductase, EC 1.1.1.211, 1.1.1.35
   H(+) + NADH(2-) + 3-oxodecanoyl-CoA <=> (S)-3-hydroxydecanoyl-CoA + NAD(+)  (intracellular)
   Genes: KPN_02723 or KPN_04340

12. (S)-Hydroxydecanoyl-CoA hydro-lyase, EC 4.2.1.17, 4.2.1.74
   H2O + trans-dec-2-enoyl-CoA <=> (S)-3-hydroxydecanoyl-CoA  (intracellular)
   Genes: KPN_01474 or KPN_02723 or KPN_04340

13. (S)-3-hydroxydodecanoyl-CoA:NAD+ oxidoreductase, EC 1.1.1.211, 1.1.1.35
   H(+) + NADH(2-) + 3-oxolauroyl-CoA <=> (S)-3-hydroxylauroyl-CoA + NAD(+)  (intracellular)
   Genes: KPN_02723 or KPN_04340

14. (S)-3-Hydroxydodecanoyl-CoA hydro-lyase, EC 4.2.1.17, 4.2.1.74
   H2O + trans-dodec-2-enoyl-CoA(4-) <=> (S)-3-hydroxylauroyl-CoA  (intracellular)
   Genes: KPN_01474 or KPN_02723 or KPN_04340

15. primary_alcohol:NAD+ oxidoreductase, EC 1.1.1.1, 1.1.1.71
   H(+) + NADH(2-) + aldehyde <=> NAD(+) + a primary alcohol  (intracellular)
   Genes: KPN_01853 or KPN_01952 or KPN_02199 or KPN_04206 or KPN_pKPN5p08231 or KPN_pKPN5p08257

16. (S)-3-Hydroxytetradecanoyl-CoA:NAD+ oxidoreductase, EC 1.1.1.211, 1.1.1.35
   H(+) + NADH(2-) + 3-oxotetradecanoyl-CoA <=> (S)-3-hydroxytetradecanoyl-CoA + NAD(+)  (intracellular)
   Genes: KPN_02723 or KPN_04340

17. (S)-3-Hydroxytetradecanoyl-CoA hydro-lyase, EC 4.2.1.17, 4.2.1.74
   H2O + trans-tetradec-2-enoyl-CoA <=> (S)-3-hydroxytetradecanoyl-CoA  (intracellular)
   Genes: KPN_01474 or KPN_02723 or KPN_04340

18. Aldehyde:NAD+ oxidoreductase, EC 1.2.1.3, 1.2.1.5
   H2O + aldehyde + NAD(+) <=> 2 H(+) + NADH(2-) + fatty acid anion  (intracellular)
   Genes: KPN_02991

19. rubredoxin:NAD+ oxidoreductase, EC 1.18.1.1, 1.18.1.3, 1.18.1.4
   H(+) + 2 a reduced rubredoxin + NAD(+) <=> NADH(2-) + 2 an oxidized rubredoxin  (intracellular)
   Genes: KPN_03366

20. Decanoyl-CoA:(acceptor) 2,3-oxidoreductase, EC 1.3.3.6, 1.3.8.7, 1.3.8.8, 1.3.99.-, 1.3.99.13, 1.3.99.3
   H(+) + FADH2 + trans-dec-2-enoyl-CoA <=> H(+) + decanoyl-CoA + FAD  (intracellular)
   Genes: KPN_00235

21. Decanoyl-CoA:acetyl-CoA C-acyltransferase, EC 2.3.1.155, 2.3.1.16, 2.3.1.9
   CoA + 3-oxolauroyl-CoA <=> acetyl-CoA(4-) + decanoyl-CoA  (intracellular)
   Genes: KPN_02724 or KPN_04339

22. butanoyl-CoA:acetyl-CoA C-butanoyltransferase, EC 2.3.1.155, 2.3.1.16, 2.3.1.9
   CoA + 3-oxohexanoyl-CoA <=> acetyl-CoA(4-) + butanoyl-CoA  (intracellular)
   Genes: KPN_01693 or KPN_02055 or KPN_03268 or KPN_02724 or KPN_04339

23. Hexanoyl-CoA:acetyl-CoA C-acyltransferase, EC 2.3.1.155, 2.3.1.16, 2.3.1.9
   CoA + 3-oxooctanoyl-CoA <=> acetyl-CoA(4-) + hexanoyl-CoA  (intracellular)
   Genes: KPN_02724 or KPN_04339

24. Octanoyl-CoA:acetyl-CoA C-acyltransferase, EC 2.3.1.155, 2.3.1.16, 2.3.1.9
   CoA + 3-oxodecanoyl-CoA <=> acetyl-CoA(4-) + octanoyl-CoA(4-)  (intracellular)
   Genes: KPN_02724 or KPN_04339

25. Lauroyl-CoA:acetyl-CoA C-acyltransferase, EC 2.3.1.155, 2.3.1.16, 2.3.1.9
   CoA + 3-oxotetradecanoyl-CoA <=> acetyl-CoA(4-) + lauroyl-CoA(4-)  (intracellular)
   Genes: KPN_02724 or KPN_04339

26. myristoyl-CoA:acetylCoA C-myristoyltransferase, EC 2.3.1.155, 2.3.1.16, 2.3.1.9
   CoA + 3-oxopalmitoyl-CoA(4-) <=> acetyl-CoA(4-) + myristoyl-CoA(4-)  (intracellular)
   Genes: KPN_02724 or KPN_04339

27. Acetyl-CoA:acetyl-CoA C-acetyltransferase, EC 2.3.1.16, 2.3.1.9
   CoA + acetoacetyl-CoA(4-) <=> 2 acetyl-CoA(4-)  (intracellular)
   Genes: KPN_01693 or KPN_02055 or KPN_03268

28. Tetradecanoyl-CoA:(acceptor) 2,3-oxidoreductase, EC 1.3.3.6, 1.3.8.7, 1.3.8.8, 1.3.8.9, 1.3.99.-, 1.3.99.13, 1.3.99.3
   H(+) + myristoyl-CoA(4-) + FAD <=> H(+) + FADH2 + trans-tetradec-2-enoyl-CoA  (intracellular)
   Genes: KPN_00235

29. Lauroyl-CoA:(acceptor) 2,3-oxidoreductase, EC 1.3.3.6, 1.3.8.7, 1.3.8.8, 1.3.99.-, 1.3.99.13, 1.3.99.3
   H(+) + lauroyl-CoA(4-) + FAD <=> H(+) + FADH2 + trans-dodec-2-enoyl-CoA(4-)  (intracellular)
   Genes: KPN_00235

30. Octanoyl-CoA:oxygen 2-oxidoreductase, EC 1.3.3.6, 1.3.8.7, 1.3.8.8, 1.3.99.-, 1.3.99.13, 1.3.99.3
   H(+) + octanoyl-CoA(4-) + FAD <=> H(+) + FADH2 + trans-oct-2-enoyl-CoA  (intracellular)
   Genes: KPN_00235

31. Hexanoyl-CoA:(acceptor) 2,3-oxidoreductase, EC 1.3.3.6, 1.3.8.1, 1.3.8.7, 1.3.8.8, 1.3.99.-, 1.3.99.13, 1.3.99.2, 1.3.99.3
   H(+) + FADH2 + trans-hex-2-enoyl-CoA <=> H(+) + hexanoyl-CoA + FAD  (intracellular)
   Genes: KPN_00235

32. Butanoyl-CoA:oxygen 2-oxidoreductase, EC 1.3.3.6, 1.3.8.1, 1.3.8.7, 1.3.99.-, 1.3.99.2, 1.3.99.3
   H(+) + crotonoyl-CoA(4-) + FADH2 <=> H(+) + butanoyl-CoA + FAD  (intracellular)
   Genes: KPN_00235

33. Long-chain-fatty-acid:[acyl-carrier-protein] ligase (AMP-forming), EC 6.2.1.20
   ATP + oleate + holo-[acyl-carrier protein] <=> diphosphate(3-) + AMP + acyl-[acyl-carrier protein]  (intracellular)
   Genes: KPN_03245

34. Palmitate:CoA ligase (AMP-forming), EC 6.2.1.12, 6.2.1.3
   diphosphate(3-) + AMP + palmitoyl-CoA <=> palmitate + CoA + ATP  (intracellular)
   Genes: KPN_02322

35. cis,cis-3,6-Dodecadienoyl-CoA delta3-cis-delta2-trans-isomerase, EC 5.3.3.8
   trans,cis-Lauro-2,6-dienoyl-CoA <=> cis,cis-3,6-Dodecadienoyl-CoA  (intracellular)
   Genes: KPN_02723 or KPN_04340

Subsystem: Fatty acid degradation